Glutathione metabolism - Acinetobacter sp. Tol 5
KEGG pathway aciz00480
Organism: Acinetobacter sp. Tol 5 (Prokaryotes > Bacteria > other Gammaproteobacteria > Acinetobacter)
Projected from a reference pathway through KEGG orthologs, so not all of it need apply to this organism.
Class: Metabolism > Metabolism of other amino acids

[Glutathione biosynthesis, glutamate => glutathione (module M00118, complete in this genome)]
Step 1: L-Glutamate => gamma-L-Glutamyl-L-cysteine. ATP + L-Glutamate + L-Cysteine <=> ADP + Orthophosphate + gamma-L-Glutamyl-L-cysteine (R00894, EC 6.3.2.2). Catalysed by glutamate---cysteine ligase: gshA (TOL5_01380).
Step 2: gamma-L-Glutamyl-L-cysteine => Glutathione. ATP + gamma-L-Glutamyl-L-cysteine + Glycine <=> ADP + Orthophosphate + Glutathione (R00497, EC 6.3.2.3). Catalysed by glutathione synthase: gshB (TOL5_01670).

[Further reactions]
  5-Oxoproline => L-Glutamate. ATP + 5-Oxoproline + 2 H2O <=> ADP + Orthophosphate + L-Glutamate (R00251, EC 3.5.2.9). Catalysed by 5-oxoprolinase (ATP-hydrolysing) subunit A: ybgL (TOL5_04830).
  Glutathione => Glutathione disulfide. Hydrogen peroxide + 2 Glutathione <=> Glutathione disulfide + 2 H2O (R00274, EC 1.11.1.9). Catalysed by glutathione peroxidase: btuE_1 (TOL5_23990), btuE_2 (TOL5_40900).
  Cys-Gly => Glycine + L-Cysteine. Cys-Gly + H2O <=> L-Cysteine + Glycine (R00899, EC 3.4.11.1, 3.4.11.2). Catalysed by leucyl aminopeptidase: pepA (TOL5_02970); aminopeptidase N: pepN (TOL5_18960).
  R-S-Cysteinylglycine => S-Substituted L-cysteine + Glycine. R-S-Cysteinylglycine + H2O <=> S-Substituted L-cysteine + Glycine (R04951, EC 3.4.11.1, 3.4.11.2). Catalysed by leucyl aminopeptidase: pepA; aminopeptidase N: pepN.
  NADP+ => NADPH. Isocitrate + NADP+ <=> 2-Oxoglutarate + CO2 + NADPH + H+ (R00267, EC 1.1.1.42). Catalysed by isocitrate dehydrogenase: icd2 (TOL5_12780), icd (TOL5_12810).

[Modules complete in this genome]
  Glutathione biosynthesis, glutamate => glutathione (M00118)
